One subsystem of SRR9206118.asm1 (Gibbons-Lab/2021_microbiome_course_data), a genome-scale metabolic model of an organism or community that the file does not name: 3 reactions and 4 genes.
The model file names no subsystems; reactions are grouped by the subsystem or pathway that their identifiers have in BiGG, VMH, KEGG or MetaCyc, so a group may be only a fragment of its pathway.

1. FNRR3
   Oxidized ferredoxin + Hydrogen → Reduced ferredoxin + 2 H+  (cytosol)
   Genes: k141_104_31 or k141_39_140

2. NADH dehydrogenase (ubiquinone-8 & 3.5 protons), EC 1.6.5.3
   4.5 H+ [cytosol] + NADH [cytosol] + Ubiquinone-8 [cytosol] → 3.5 H+ [extracellular space] + NAD+ [cytosol] + Ubiquinol-8 [cytosol]
   Genes: k141_39_139 and k141_39_140 and k141_39_141

3. Succinyl-coA reductase (NADPH), EC 1.2.1.76
   H+ + NADPH + Succinyl-CoA ⇌ CoA + NADP+ + Succinic semialdehyde  (cytosol)

Subsystem: Oxidoreduction of electron transfer metabolites